Model Exported from COBRA Toolbox (hongzhonglu/yeast_GEM_multi_omics_analysis): Sphingoglycolipid metabolism (part 1 of 2)
Organism: Saccharomyces cerevisiae S288C
170 reactions and 6 genes.

reaction | equation | compartment | EC | gene rule | PMID
r_3428: IPC synthase (PI (1-16:0, 2-16:1) ceramide-1 (C24)) | ceramide-1 (C24) + 1-phosphatidyl-1D-myo-inositol (1-16:0, 2-16:1) → inositol-P-ceramide A (C24) + diglyceride (1-16:0, 2-16:1) | cytoplasm | - | KEI1 [YDR367W] and AUR1 [YKL004W] | -
r_0747: MIPC synthase | GDP-alpha-D-mannose + inositol-P-ceramide A (C24) → GDP + H+ + mannosylinositol phosphorylceramide A (C24) | cytoplasm | - | (CSG2 [YBR036C] and CSH1 [YBR161W]) or (CSG2 [YBR036C] and SUR1 [YPL057C]) | -
r_3348: inositolphosphotransferase (PI (1-16:0, 2-16:1) MIPC-A (C24)) | mannosylinositol phosphorylceramide A (C24) + 1-phosphatidyl-1D-myo-inositol (1-16:0, 2-16:1) → inositol phosphomannosylinositol phosphoceramide A (C24) + diglyceride (1-16:0, 2-16:1) | cytoplasm | - | IPT1 [YDR072C] | -
r_3349: inositolphosphotransferase (PI (1-16:1, 2-16:1) MIPC-A (C24)) | mannosylinositol phosphorylceramide A (C24) + 1-phosphatidyl-1D-myo-inositol (1-16:1, 2-16:1) → inositol phosphomannosylinositol phosphoceramide A (C24) + diglyceride (1-16:1, 2-16:1) | cytoplasm | - | IPT1 [YDR072C] | -
r_3350: inositolphosphotransferase (PI (1-18:0, 2-16:1) MIPC-A (C24)) | mannosylinositol phosphorylceramide A (C24) + 1-phosphatidyl-1D-myo-inositol (1-18:0, 2-16:1) → inositol phosphomannosylinositol phosphoceramide A (C24) + diglyceride (1-18:0, 2-16:1) | cytoplasm | - | IPT1 [YDR072C] | -
r_3351: inositolphosphotransferase (PI (1-18:1, 2-16:1) MIPC-A (C24)) | mannosylinositol phosphorylceramide A (C24) + 1-phosphatidyl-1D-myo-inositol (1-18:1, 2-16:1) → inositol phosphomannosylinositol phosphoceramide A (C24) + diglyceride (1-18:1, 2-16:1) | cytoplasm | - | IPT1 [YDR072C] | -
r_3352: inositolphosphotransferase (PI (1-16:0, 2-18:1) MIPC-A (C24)) | mannosylinositol phosphorylceramide A (C24) + 1-phosphatidyl-1D-myo-inositol (1-16:0, 2-18:1) → inositol phosphomannosylinositol phosphoceramide A (C24) + diglyceride (1-16:0, 2-18:1) | cytoplasm | - | IPT1 [YDR072C] | -
r_3353: inositolphosphotransferase (PI (1-16:1, 2-18:1) MIPC-A (C24)) | mannosylinositol phosphorylceramide A (C24) + 1-phosphatidyl-1D-myo-inositol (1-16:1, 2-18:1) → inositol phosphomannosylinositol phosphoceramide A (C24) + diglyceride (1-16:1, 2-18:1) | cytoplasm | - | IPT1 [YDR072C] | -
r_3354: inositolphosphotransferase (PI (1-18:0, 2-18:1) MIPC-A (C24)) | mannosylinositol phosphorylceramide A (C24) + 1-phosphatidyl-1D-myo-inositol (1-18:0, 2-18:1) → inositol phosphomannosylinositol phosphoceramide A (C24) + diglyceride (1-18:0, 2-18:1) | cytoplasm | - | IPT1 [YDR072C] | -
r_3355: inositolphosphotransferase (PI (1-18:1, 2-18:1) MIPC-A (C24)) | mannosylinositol phosphorylceramide A (C24) + 1-phosphatidyl-1D-myo-inositol (1-18:1, 2-18:1) → inositol phosphomannosylinositol phosphoceramide A (C24) + diglyceride (1-18:1, 2-18:1) | cytoplasm | - | IPT1 [YDR072C] | -
r_3429: IPC synthase (PI (1-16:1, 2-16:1) ceramide-1 (C24)) | ceramide-1 (C24) + 1-phosphatidyl-1D-myo-inositol (1-16:1, 2-16:1) → inositol-P-ceramide A (C24) + diglyceride (1-16:1, 2-16:1) | cytoplasm | - | KEI1 [YDR367W] and AUR1 [YKL004W] | -
r_3430: IPC synthase (PI (1-18:0, 2-16:1) ceramide-1 (C24)) | ceramide-1 (C24) + 1-phosphatidyl-1D-myo-inositol (1-18:0, 2-16:1) → inositol-P-ceramide A (C24) + diglyceride (1-18:0, 2-16:1) | cytoplasm | - | KEI1 [YDR367W] and AUR1 [YKL004W] | -
r_3431: IPC synthase (PI (1-18:1, 2-16:1) ceramide-1 (C24)) | ceramide-1 (C24) + 1-phosphatidyl-1D-myo-inositol (1-18:1, 2-16:1) → inositol-P-ceramide A (C24) + diglyceride (1-18:1, 2-16:1) | cytoplasm | - | KEI1 [YDR367W] and AUR1 [YKL004W] | -
r_3432: IPC synthase (PI (1-16:0, 2-18:1) ceramide-1 (C24)) | ceramide-1 (C24) + 1-phosphatidyl-1D-myo-inositol (1-16:0, 2-18:1) → inositol-P-ceramide A (C24) + diglyceride (1-16:0, 2-18:1) | cytoplasm | - | KEI1 [YDR367W] and AUR1 [YKL004W] | -
r_3433: IPC synthase (PI (1-16:1, 2-18:1) ceramide-1 (C24)) | ceramide-1 (C24) + 1-phosphatidyl-1D-myo-inositol (1-16:1, 2-18:1) → inositol-P-ceramide A (C24) + diglyceride (1-16:1, 2-18:1) | cytoplasm | - | KEI1 [YDR367W] and AUR1 [YKL004W] | -
r_3434: IPC synthase (PI (1-18:0, 2-18:1) ceramide-1 (C24)) | ceramide-1 (C24) + 1-phosphatidyl-1D-myo-inositol (1-18:0, 2-18:1) → inositol-P-ceramide A (C24) + diglyceride (1-18:0, 2-18:1) | cytoplasm | - | KEI1 [YDR367W] and AUR1 [YKL004W] | -
r_3435: IPC synthase (PI (1-18:1, 2-18:1) ceramide-1 (C24)) | ceramide-1 (C24) + 1-phosphatidyl-1D-myo-inositol (1-18:1, 2-18:1) → inositol-P-ceramide A (C24) + diglyceride (1-18:1, 2-18:1) | cytoplasm | - | KEI1 [YDR367W] and AUR1 [YKL004W] | -
r_3436: IPC synthase (PI (1-16:0, 2-16:1) ceramide-1 (C26)) | ceramide-1 (C26) + 1-phosphatidyl-1D-myo-inositol (1-16:0, 2-16:1) → inositol-P-ceramide A (C26) + diglyceride (1-16:0, 2-16:1) | cytoplasm | - | KEI1 [YDR367W] and AUR1 [YKL004W] | -
r_0748: MIPC synthase | GDP-alpha-D-mannose + inositol-P-ceramide A (C26) → GDP + H+ + mannosylinositol phosphorylceramide A (C26) | cytoplasm | - | (CSG2 [YBR036C] and CSH1 [YBR161W]) or (CSG2 [YBR036C] and SUR1 [YPL057C]) | -
r_3356: inositolphosphotransferase (PI (1-16:0, 2-16:1) MIPC-A (C26)) | mannosylinositol phosphorylceramide A (C26) + 1-phosphatidyl-1D-myo-inositol (1-16:0, 2-16:1) → inositol phosphomannosylinositol phosphoceramide A (C26) + diglyceride (1-16:0, 2-16:1) | cytoplasm | - | IPT1 [YDR072C] | -
r_3357: inositolphosphotransferase (PI (1-16:1, 2-16:1) MIPC-A (C26)) | mannosylinositol phosphorylceramide A (C26) + 1-phosphatidyl-1D-myo-inositol (1-16:1, 2-16:1) → inositol phosphomannosylinositol phosphoceramide A (C26) + diglyceride (1-16:1, 2-16:1) | cytoplasm | - | IPT1 [YDR072C] | -
r_3358: inositolphosphotransferase (PI (1-18:0, 2-16:1) MIPC-A (C26)) | mannosylinositol phosphorylceramide A (C26) + 1-phosphatidyl-1D-myo-inositol (1-18:0, 2-16:1) → inositol phosphomannosylinositol phosphoceramide A (C26) + diglyceride (1-18:0, 2-16:1) | cytoplasm | - | IPT1 [YDR072C] | -
r_3359: inositolphosphotransferase (PI (1-18:1, 2-16:1) MIPC-A (C26)) | mannosylinositol phosphorylceramide A (C26) + 1-phosphatidyl-1D-myo-inositol (1-18:1, 2-16:1) → inositol phosphomannosylinositol phosphoceramide A (C26) + diglyceride (1-18:1, 2-16:1) | cytoplasm | - | IPT1 [YDR072C] | -
r_3360: inositolphosphotransferase (PI (1-16:0, 2-18:1) MIPC-A (C26)) | mannosylinositol phosphorylceramide A (C26) + 1-phosphatidyl-1D-myo-inositol (1-16:0, 2-18:1) → inositol phosphomannosylinositol phosphoceramide A (C26) + diglyceride (1-16:0, 2-18:1) | cytoplasm | - | IPT1 [YDR072C] | -
r_3361: inositolphosphotransferase (PI (1-16:1, 2-18:1) MIPC-A (C26)) | mannosylinositol phosphorylceramide A (C26) + 1-phosphatidyl-1D-myo-inositol (1-16:1, 2-18:1) → inositol phosphomannosylinositol phosphoceramide A (C26) + diglyceride (1-16:1, 2-18:1) | cytoplasm | - | IPT1 [YDR072C] | -
r_3362: inositolphosphotransferase (PI (1-18:0, 2-18:1) MIPC-A (C26)) | mannosylinositol phosphorylceramide A (C26) + 1-phosphatidyl-1D-myo-inositol (1-18:0, 2-18:1) → inositol phosphomannosylinositol phosphoceramide A (C26) + diglyceride (1-18:0, 2-18:1) | cytoplasm | - | IPT1 [YDR072C] | -
r_3363: inositolphosphotransferase (PI (1-18:1, 2-18:1) MIPC-A (C26)) | mannosylinositol phosphorylceramide A (C26) + 1-phosphatidyl-1D-myo-inositol (1-18:1, 2-18:1) → inositol phosphomannosylinositol phosphoceramide A (C26) + diglyceride (1-18:1, 2-18:1) | cytoplasm | - | IPT1 [YDR072C] | -
r_3437: IPC synthase (PI (1-16:1, 2-16:1) ceramide-1 (C26)) | ceramide-1 (C26) + 1-phosphatidyl-1D-myo-inositol (1-16:1, 2-16:1) → inositol-P-ceramide A (C26) + diglyceride (1-16:1, 2-16:1) | cytoplasm | - | KEI1 [YDR367W] and AUR1 [YKL004W] | -
r_3438: IPC synthase (PI (1-18:0, 2-16:1) ceramide-1 (C26)) | ceramide-1 (C26) + 1-phosphatidyl-1D-myo-inositol (1-18:0, 2-16:1) → inositol-P-ceramide A (C26) + diglyceride (1-18:0, 2-16:1) | cytoplasm | - | KEI1 [YDR367W] and AUR1 [YKL004W] | -
r_3439: IPC synthase (PI (1-18:1, 2-16:1) ceramide-1 (C26)) | ceramide-1 (C26) + 1-phosphatidyl-1D-myo-inositol (1-18:1, 2-16:1) → inositol-P-ceramide A (C26) + diglyceride (1-18:1, 2-16:1) | cytoplasm | - | KEI1 [YDR367W] and AUR1 [YKL004W] | -
r_3440: IPC synthase (PI (1-16:0, 2-18:1) ceramide-1 (C26)) | ceramide-1 (C26) + 1-phosphatidyl-1D-myo-inositol (1-16:0, 2-18:1) → inositol-P-ceramide A (C26) + diglyceride (1-16:0, 2-18:1) | cytoplasm | - | KEI1 [YDR367W] and AUR1 [YKL004W] | -
r_3441: IPC synthase (PI (1-16:1, 2-18:1) ceramide-1 (C26)) | ceramide-1 (C26) + 1-phosphatidyl-1D-myo-inositol (1-16:1, 2-18:1) → inositol-P-ceramide A (C26) + diglyceride (1-16:1, 2-18:1) | cytoplasm | - | KEI1 [YDR367W] and AUR1 [YKL004W] | -
r_3442: IPC synthase (PI (1-18:0, 2-18:1) ceramide-1 (C26)) | ceramide-1 (C26) + 1-phosphatidyl-1D-myo-inositol (1-18:0, 2-18:1) → inositol-P-ceramide A (C26) + diglyceride (1-18:0, 2-18:1) | cytoplasm | - | KEI1 [YDR367W] and AUR1 [YKL004W] | -
r_3443: IPC synthase (PI (1-18:1, 2-18:1) ceramide-1 (C26)) | ceramide-1 (C26) + 1-phosphatidyl-1D-myo-inositol (1-18:1, 2-18:1) → inositol-P-ceramide A (C26) + diglyceride (1-18:1, 2-18:1) | cytoplasm | - | KEI1 [YDR367W] and AUR1 [YKL004W] | -
r_3444: IPC synthase (PI (1-16:0, 2-16:1) ceramide-2' (C24)) | ceramide-2' (C24) + 1-phosphatidyl-1D-myo-inositol (1-16:0, 2-16:1) → inositol-P-ceramide B' (C24) + diglyceride (1-16:0, 2-16:1) | cytoplasm | - | KEI1 [YDR367W] and AUR1 [YKL004W] | -
r_0749: MIPC synthase | GDP-alpha-D-mannose + inositol-P-ceramide B' (C24) → GDP + H+ + mannosylinositol phosphorylceramide B' (C24) | cytoplasm | - | (CSG2 [YBR036C] and CSH1 [YBR161W]) or (CSG2 [YBR036C] and SUR1 [YPL057C]) | -
r_3364: inositolphosphotransferase (PI (1-16:0, 2-16:1) MIPC-B' (C24)) | mannosylinositol phosphorylceramide B' (C24) + 1-phosphatidyl-1D-myo-inositol (1-16:0, 2-16:1) → inositol phosphomannosylinositol phosphoceramide B' (C24) + diglyceride (1-16:0, 2-16:1) | cytoplasm | - | IPT1 [YDR072C] | -
r_3365: inositolphosphotransferase (PI (1-16:1, 2-16:1) MIPC-B' (C24)) | mannosylinositol phosphorylceramide B' (C24) + 1-phosphatidyl-1D-myo-inositol (1-16:1, 2-16:1) → inositol phosphomannosylinositol phosphoceramide B' (C24) + diglyceride (1-16:1, 2-16:1) | cytoplasm | - | IPT1 [YDR072C] | -
r_3366: inositolphosphotransferase (PI (1-18:0, 2-16:1) MIPC-B' (C24)) | mannosylinositol phosphorylceramide B' (C24) + 1-phosphatidyl-1D-myo-inositol (1-18:0, 2-16:1) → inositol phosphomannosylinositol phosphoceramide B' (C24) + diglyceride (1-18:0, 2-16:1) | cytoplasm | - | IPT1 [YDR072C] | -
r_3367: inositolphosphotransferase (PI (1-18:1, 2-16:1) MIPC-B' (C24)) | mannosylinositol phosphorylceramide B' (C24) + 1-phosphatidyl-1D-myo-inositol (1-18:1, 2-16:1) → inositol phosphomannosylinositol phosphoceramide B' (C24) + diglyceride (1-18:1, 2-16:1) | cytoplasm | - | IPT1 [YDR072C] | -
r_3368: inositolphosphotransferase (PI (1-16:0, 2-18:1) MIPC-B' (C24)) | mannosylinositol phosphorylceramide B' (C24) + 1-phosphatidyl-1D-myo-inositol (1-16:0, 2-18:1) → inositol phosphomannosylinositol phosphoceramide B' (C24) + diglyceride (1-16:0, 2-18:1) | cytoplasm | - | IPT1 [YDR072C] | -
r_3369: inositolphosphotransferase (PI (1-16:1, 2-18:1) MIPC-B' (C24)) | mannosylinositol phosphorylceramide B' (C24) + 1-phosphatidyl-1D-myo-inositol (1-16:1, 2-18:1) → inositol phosphomannosylinositol phosphoceramide B' (C24) + diglyceride (1-16:1, 2-18:1) | cytoplasm | - | IPT1 [YDR072C] | -
r_3370: inositolphosphotransferase (PI (1-18:0, 2-18:1) MIPC-B' (C24)) | mannosylinositol phosphorylceramide B' (C24) + 1-phosphatidyl-1D-myo-inositol (1-18:0, 2-18:1) → inositol phosphomannosylinositol phosphoceramide B' (C24) + diglyceride (1-18:0, 2-18:1) | cytoplasm | - | IPT1 [YDR072C] | -
r_3371: inositolphosphotransferase (PI (1-18:1, 2-18:1) MIPC-B' (C24)) | mannosylinositol phosphorylceramide B' (C24) + 1-phosphatidyl-1D-myo-inositol (1-18:1, 2-18:1) → inositol phosphomannosylinositol phosphoceramide B' (C24) + diglyceride (1-18:1, 2-18:1) | cytoplasm | - | IPT1 [YDR072C] | -
r_3445: IPC synthase (PI (1-16:1, 2-16:1) ceramide-2' (C24)) | ceramide-2' (C24) + 1-phosphatidyl-1D-myo-inositol (1-16:1, 2-16:1) → inositol-P-ceramide B' (C24) + diglyceride (1-16:1, 2-16:1) | cytoplasm | - | KEI1 [YDR367W] and AUR1 [YKL004W] | -
r_3446: IPC synthase (PI (1-18:0, 2-16:1) ceramide-2' (C24)) | ceramide-2' (C24) + 1-phosphatidyl-1D-myo-inositol (1-18:0, 2-16:1) → inositol-P-ceramide B' (C24) + diglyceride (1-18:0, 2-16:1) | cytoplasm | - | KEI1 [YDR367W] and AUR1 [YKL004W] | -
r_3447: IPC synthase (PI (1-18:1, 2-16:1) ceramide-2' (C24)) | ceramide-2' (C24) + 1-phosphatidyl-1D-myo-inositol (1-18:1, 2-16:1) → inositol-P-ceramide B' (C24) + diglyceride (1-18:1, 2-16:1) | cytoplasm | - | KEI1 [YDR367W] and AUR1 [YKL004W] | -
r_3448: IPC synthase (PI (1-16:0, 2-18:1) ceramide-2' (C24)) | ceramide-2' (C24) + 1-phosphatidyl-1D-myo-inositol (1-16:0, 2-18:1) → inositol-P-ceramide B' (C24) + diglyceride (1-16:0, 2-18:1) | cytoplasm | - | KEI1 [YDR367W] and AUR1 [YKL004W] | -
r_3449: IPC synthase (PI (1-16:1, 2-18:1) ceramide-2' (C24)) | ceramide-2' (C24) + 1-phosphatidyl-1D-myo-inositol (1-16:1, 2-18:1) → inositol-P-ceramide B' (C24) + diglyceride (1-16:1, 2-18:1) | cytoplasm | - | KEI1 [YDR367W] and AUR1 [YKL004W] | -
r_3450: IPC synthase (PI (1-18:0, 2-18:1) ceramide-2' (C24)) | ceramide-2' (C24) + 1-phosphatidyl-1D-myo-inositol (1-18:0, 2-18:1) → inositol-P-ceramide B' (C24) + diglyceride (1-18:0, 2-18:1) | cytoplasm | - | KEI1 [YDR367W] and AUR1 [YKL004W] | -
r_3451: IPC synthase (PI (1-18:1, 2-18:1) ceramide-2' (C24)) | ceramide-2' (C24) + 1-phosphatidyl-1D-myo-inositol (1-18:1, 2-18:1) → inositol-P-ceramide B' (C24) + diglyceride (1-18:1, 2-18:1) | cytoplasm | - | KEI1 [YDR367W] and AUR1 [YKL004W] | -
r_3452: IPC synthase (PI (1-16:0, 2-16:1) ceramide-2' (C26)) | ceramide-2' (C26) + 1-phosphatidyl-1D-myo-inositol (1-16:0, 2-16:1) → inositol-P-ceramide B' (C26) + diglyceride (1-16:0, 2-16:1) | cytoplasm | - | KEI1 [YDR367W] and AUR1 [YKL004W] | -
r_0750: MIPC synthase | GDP-alpha-D-mannose + inositol-P-ceramide B' (C26) → GDP + H+ + mannosylinositol phosphorylceramide B' (C26) | cytoplasm | - | (CSG2 [YBR036C] and CSH1 [YBR161W]) or (CSG2 [YBR036C] and SUR1 [YPL057C]) | -
r_3372: inositolphosphotransferase (PI (1-16:0, 2-16:1) MIPC-B' (C26)) | mannosylinositol phosphorylceramide B' (C26) + 1-phosphatidyl-1D-myo-inositol (1-16:0, 2-16:1) → inositol phosphomannosylinositol phosphoceramide B' (C26) + diglyceride (1-16:0, 2-16:1) | cytoplasm | - | IPT1 [YDR072C] | -
r_3373: inositolphosphotransferase (PI (1-16:1, 2-16:1) MIPC-B' (C26)) | mannosylinositol phosphorylceramide B' (C26) + 1-phosphatidyl-1D-myo-inositol (1-16:1, 2-16:1) → inositol phosphomannosylinositol phosphoceramide B' (C26) + diglyceride (1-16:1, 2-16:1) | cytoplasm | - | IPT1 [YDR072C] | -
r_3374: inositolphosphotransferase (PI (1-18:0, 2-16:1) MIPC-B' (C26)) | mannosylinositol phosphorylceramide B' (C26) + 1-phosphatidyl-1D-myo-inositol (1-18:0, 2-16:1) → inositol phosphomannosylinositol phosphoceramide B' (C26) + diglyceride (1-18:0, 2-16:1) | cytoplasm | - | IPT1 [YDR072C] | -
r_3375: inositolphosphotransferase (PI (1-18:1, 2-16:1) MIPC-B' (C26)) | mannosylinositol phosphorylceramide B' (C26) + 1-phosphatidyl-1D-myo-inositol (1-18:1, 2-16:1) → inositol phosphomannosylinositol phosphoceramide B' (C26) + diglyceride (1-18:1, 2-16:1) | cytoplasm | - | IPT1 [YDR072C] | -
r_3376: inositolphosphotransferase (PI (1-16:0, 2-18:1) MIPC-B' (C26)) | mannosylinositol phosphorylceramide B' (C26) + 1-phosphatidyl-1D-myo-inositol (1-16:0, 2-18:1) → inositol phosphomannosylinositol phosphoceramide B' (C26) + diglyceride (1-16:0, 2-18:1) | cytoplasm | - | IPT1 [YDR072C] | -
r_3377: inositolphosphotransferase (PI (1-16:1, 2-18:1) MIPC-B' (C26)) | mannosylinositol phosphorylceramide B' (C26) + 1-phosphatidyl-1D-myo-inositol (1-16:1, 2-18:1) → inositol phosphomannosylinositol phosphoceramide B' (C26) + diglyceride (1-16:1, 2-18:1) | cytoplasm | - | IPT1 [YDR072C] | -
r_3378: inositolphosphotransferase (PI (1-18:0, 2-18:1) MIPC-B' (C26)) | mannosylinositol phosphorylceramide B' (C26) + 1-phosphatidyl-1D-myo-inositol (1-18:0, 2-18:1) → inositol phosphomannosylinositol phosphoceramide B' (C26) + diglyceride (1-18:0, 2-18:1) | cytoplasm | - | IPT1 [YDR072C] | -
r_3379: inositolphosphotransferase (PI (1-18:1, 2-18:1) MIPC-B' (C26)) | mannosylinositol phosphorylceramide B' (C26) + 1-phosphatidyl-1D-myo-inositol (1-18:1, 2-18:1) → inositol phosphomannosylinositol phosphoceramide B' (C26) + diglyceride (1-18:1, 2-18:1) | cytoplasm | - | IPT1 [YDR072C] | -
r_3453: IPC synthase (PI (1-16:1, 2-16:1) ceramide-2' (C26)) | ceramide-2' (C26) + 1-phosphatidyl-1D-myo-inositol (1-16:1, 2-16:1) → inositol-P-ceramide B' (C26) + diglyceride (1-16:1, 2-16:1) | cytoplasm | - | KEI1 [YDR367W] and AUR1 [YKL004W] | -
r_3454: IPC synthase (PI (1-18:0, 2-16:1) ceramide-2' (C26)) | ceramide-2' (C26) + 1-phosphatidyl-1D-myo-inositol (1-18:0, 2-16:1) → inositol-P-ceramide B' (C26) + diglyceride (1-18:0, 2-16:1) | cytoplasm | - | KEI1 [YDR367W] and AUR1 [YKL004W] | -
r_3455: IPC synthase (PI (1-18:1, 2-16:1) ceramide-2' (C26)) | ceramide-2' (C26) + 1-phosphatidyl-1D-myo-inositol (1-18:1, 2-16:1) → inositol-P-ceramide B' (C26) + diglyceride (1-18:1, 2-16:1) | cytoplasm | - | KEI1 [YDR367W] and AUR1 [YKL004W] | -
r_3456: IPC synthase (PI (1-16:0, 2-18:1) ceramide-2' (C26)) | ceramide-2' (C26) + 1-phosphatidyl-1D-myo-inositol (1-16:0, 2-18:1) → inositol-P-ceramide B' (C26) + diglyceride (1-16:0, 2-18:1) | cytoplasm | - | KEI1 [YDR367W] and AUR1 [YKL004W] | -
r_3457: IPC synthase (PI (1-16:1, 2-18:1) ceramide-2' (C26)) | ceramide-2' (C26) + 1-phosphatidyl-1D-myo-inositol (1-16:1, 2-18:1) → inositol-P-ceramide B' (C26) + diglyceride (1-16:1, 2-18:1) | cytoplasm | - | KEI1 [YDR367W] and AUR1 [YKL004W] | -
r_3458: IPC synthase (PI (1-18:0, 2-18:1) ceramide-2' (C26)) | ceramide-2' (C26) + 1-phosphatidyl-1D-myo-inositol (1-18:0, 2-18:1) → inositol-P-ceramide B' (C26) + diglyceride (1-18:0, 2-18:1) | cytoplasm | - | KEI1 [YDR367W] and AUR1 [YKL004W] | -
r_3459: IPC synthase (PI (1-18:1, 2-18:1) ceramide-2' (C26)) | ceramide-2' (C26) + 1-phosphatidyl-1D-myo-inositol (1-18:1, 2-18:1) → inositol-P-ceramide B' (C26) + diglyceride (1-18:1, 2-18:1) | cytoplasm | - | KEI1 [YDR367W] and AUR1 [YKL004W] | -
r_3460: IPC synthase (PI (1-16:0, 2-16:1) ceramide-2 (C24)) | ceramide-2 (C24) + 1-phosphatidyl-1D-myo-inositol (1-16:0, 2-16:1) → inositol-P-ceramide B (C24) + diglyceride (1-16:0, 2-16:1) | cytoplasm | - | KEI1 [YDR367W] and AUR1 [YKL004W] | -
r_0751: MIPC synthase | GDP-alpha-D-mannose + inositol-P-ceramide B (C24) → GDP + H+ + mannosylinositol phosphorylceramide B (C24) | cytoplasm | - | (CSG2 [YBR036C] and CSH1 [YBR161W]) or (CSG2 [YBR036C] and SUR1 [YPL057C]) | -
r_3380: inositolphosphotransferase (PI (1-16:0, 2-16:1) MIPC-B (C24)) | mannosylinositol phosphorylceramide B (C24) + 1-phosphatidyl-1D-myo-inositol (1-16:0, 2-16:1) → inositol phosphomannosylinositol phosphoceramide B (C24) + diglyceride (1-16:0, 2-16:1) | cytoplasm | - | IPT1 [YDR072C] | -
r_3381: inositolphosphotransferase (PI (1-16:1, 2-16:1) MIPC-B (C24)) | mannosylinositol phosphorylceramide B (C24) + 1-phosphatidyl-1D-myo-inositol (1-16:1, 2-16:1) → inositol phosphomannosylinositol phosphoceramide B (C24) + diglyceride (1-16:1, 2-16:1) | cytoplasm | - | IPT1 [YDR072C] | -
r_3382: inositolphosphotransferase (PI (1-18:0, 2-16:1) MIPC-B (C24)) | mannosylinositol phosphorylceramide B (C24) + 1-phosphatidyl-1D-myo-inositol (1-18:0, 2-16:1) → inositol phosphomannosylinositol phosphoceramide B (C24) + diglyceride (1-18:0, 2-16:1) | cytoplasm | - | IPT1 [YDR072C] | -
r_3383: inositolphosphotransferase (PI (1-18:1, 2-16:1) MIPC-B (C24)) | mannosylinositol phosphorylceramide B (C24) + 1-phosphatidyl-1D-myo-inositol (1-18:1, 2-16:1) → inositol phosphomannosylinositol phosphoceramide B (C24) + diglyceride (1-18:1, 2-16:1) | cytoplasm | - | IPT1 [YDR072C] | -
r_3384: inositolphosphotransferase (PI (1-16:0, 2-18:1) MIPC-B (C24)) | mannosylinositol phosphorylceramide B (C24) + 1-phosphatidyl-1D-myo-inositol (1-16:0, 2-18:1) → inositol phosphomannosylinositol phosphoceramide B (C24) + diglyceride (1-16:0, 2-18:1) | cytoplasm | - | IPT1 [YDR072C] | -
r_3385: inositolphosphotransferase (PI (1-16:1, 2-18:1) MIPC-B (C24)) | mannosylinositol phosphorylceramide B (C24) + 1-phosphatidyl-1D-myo-inositol (1-16:1, 2-18:1) → inositol phosphomannosylinositol phosphoceramide B (C24) + diglyceride (1-16:1, 2-18:1) | cytoplasm | - | IPT1 [YDR072C] | -
r_3386: inositolphosphotransferase (PI (1-18:0, 2-18:1) MIPC-B (C24)) | mannosylinositol phosphorylceramide B (C24) + 1-phosphatidyl-1D-myo-inositol (1-18:0, 2-18:1) → inositol phosphomannosylinositol phosphoceramide B (C24) + diglyceride (1-18:0, 2-18:1) | cytoplasm | - | IPT1 [YDR072C] | -
r_3387: inositolphosphotransferase (PI (1-18:1, 2-18:1) MIPC-B (C24)) | mannosylinositol phosphorylceramide B (C24) + 1-phosphatidyl-1D-myo-inositol (1-18:1, 2-18:1) → inositol phosphomannosylinositol phosphoceramide B (C24) + diglyceride (1-18:1, 2-18:1) | cytoplasm | - | IPT1 [YDR072C] | -
r_3461: IPC synthase (PI (1-16:1, 2-16:1) ceramide-2 (C24)) | ceramide-2 (C24) + 1-phosphatidyl-1D-myo-inositol (1-16:1, 2-16:1) → inositol-P-ceramide B (C24) + diglyceride (1-16:1, 2-16:1) | cytoplasm | - | KEI1 [YDR367W] and AUR1 [YKL004W] | -
r_3462: IPC synthase (PI (1-18:0, 2-16:1) ceramide-2 (C24)) | ceramide-2 (C24) + 1-phosphatidyl-1D-myo-inositol (1-18:0, 2-16:1) → inositol-P-ceramide B (C24) + diglyceride (1-18:0, 2-16:1) | cytoplasm | - | KEI1 [YDR367W] and AUR1 [YKL004W] | -
r_3463: IPC synthase (PI (1-18:1, 2-16:1) ceramide-2 (C24)) | ceramide-2 (C24) + 1-phosphatidyl-1D-myo-inositol (1-18:1, 2-16:1) → inositol-P-ceramide B (C24) + diglyceride (1-18:1, 2-16:1) | cytoplasm | - | KEI1 [YDR367W] and AUR1 [YKL004W] | -
r_3464: IPC synthase (PI (1-16:0, 2-18:1) ceramide-2 (C24)) | ceramide-2 (C24) + 1-phosphatidyl-1D-myo-inositol (1-16:0, 2-18:1) → inositol-P-ceramide B (C24) + diglyceride (1-16:0, 2-18:1) | cytoplasm | - | KEI1 [YDR367W] and AUR1 [YKL004W] | -
r_3465: IPC synthase (PI (1-16:1, 2-18:1) ceramide-2 (C24)) | ceramide-2 (C24) + 1-phosphatidyl-1D-myo-inositol (1-16:1, 2-18:1) → inositol-P-ceramide B (C24) + diglyceride (1-16:1, 2-18:1) | cytoplasm | - | KEI1 [YDR367W] and AUR1 [YKL004W] | -
r_3466: IPC synthase (PI (1-18:0, 2-18:1) ceramide-2 (C24)) | ceramide-2 (C24) + 1-phosphatidyl-1D-myo-inositol (1-18:0, 2-18:1) → inositol-P-ceramide B (C24) + diglyceride (1-18:0, 2-18:1) | cytoplasm | - | KEI1 [YDR367W] and AUR1 [YKL004W] | -
r_3467: IPC synthase (PI (1-18:1, 2-18:1) ceramide-2 (C24)) | ceramide-2 (C24) + 1-phosphatidyl-1D-myo-inositol (1-18:1, 2-18:1) → inositol-P-ceramide B (C24) + diglyceride (1-18:1, 2-18:1) | cytoplasm | - | KEI1 [YDR367W] and AUR1 [YKL004W] | -